One subsystem of EMBL GEMs Bacteroides thetaiotaomicron VPI 5482, a genome-scale metabolic model of Bacteroides thetaiotaomicron VPI 5482: 4 reactions and 2 genes.
The model file names no subsystems; reactions are grouped by the subsystem or pathway that their identifiers have in BiGG, VMH, KEGG or MetaCyc, so a group may be only a fragment of its pathway.

1. 3  nucleotidase  3  AMP, EC 3.1.3.6
   H2O + 3'-AMP → Adenosine + Phosphate  (cytosol)
   Genes: NP_810149.1

2. 3  nucleotidase  3  cMP, EC 3.1.3.6
   H2O + 3'-cmp → Cytidine + Phosphate  (cytosol)
   Genes: NP_810149.1

3. 3  nucleotidase  guanosine 3  phosphate, EC 3.1.3.6
   H2O + 3'-GMP → Guanosine + Phosphate  (cytosol)
   Genes: NP_810149.1

4. Phosphoribosylaminoimidazole synthetase, EC 6.3.3.1
   ATP + 2-(Formamido)-N1-(5-phospho-D-ribosyl)acetamidine → ADP + 5-amino-1-(5-phospho-D-ribosyl)imidazole + H+ + Phosphate  (cytosol)
   Genes: NP_813122.1

Genes: NP_810149.1, NP_813122.1

Subsystem: Nucleotides and nucleic acids